Unassigned in Campylobacter jejuni subsp jejuni 1798
Subsystem of AGORA2 Campylobacter jejuni subsp jejuni 1798, a genome-scale metabolic model of Campylobacter jejuni subsp jejuni 1798, version 2.01. It holds 4 reactions and 3 genes.

1. Propanoate:CoA ligase (AMP-forming) irreversible
   ATP + H+ + Propionate → Propinol adenylate + Diphosphate  (cytosol)
   Genes: CJE75_RS03980 or WP_002851288.1

2. Propinol Adenylate:Coa Ligase (AMP-Forming) Ec:6.2.1.17 Ec:6.2.1.1
   Propinol adenylate + CoA ⇌ AMP + H+ + Propanoyl-CoA  (cytosol)
   Genes: WP_002851288.1 or CJE75_RS03980

3. Isocitrate:NADP+ Oxidoreductase (Decarboxylating) Ec:1.1.1.42
   Isocitrate + NADP+ ⇌ oxalatosuccinate(3-) + H+ + NADPH  (cytosol)
   Genes: CJE75_RS05865

4. Oxalosuccinate:NADP+ Oxidoreductase (Decarboxylating) Ec:1.1.1.42
   oxalatosuccinate(3-) + H+ → 2-Oxoglutarate + CO2  (cytosol)
   Genes: CJE75_RS05865